AGORA 1.03 Aeromonas caviae Ae398: Purine catabolism
Organism: Aeromonas caviae Ae398
12 reactions and 15 genes.

reaction | equation | compartment | EC | gene rule | PMID
5aizc decarboxylase | 5-amino-1-(5-phospho-D-ribosyl)imidazole-4-carboxylate + proton -> 5-amino-1-(5-phospho-D-ribosyl)imidazole + carbon dioxide | cytosol | - | (g.3542.peg.764 and g.3542.peg.750) or g.3542.peg.764 or g.3542.peg.750 | -
Adenosine Deaminase | Adenosine + Water + proton -> Inosine + Ammonium | cytosol | 3.5.4.4 | g.3542.peg.1459 or g.3542.peg.2060 | -
Purine-Nucleoside Phosphorylase (Inosine) | Inosine + hydrogenphosphate <-> Hypoxanthine + alpha-D-Ribose 1-phosphate | cytosol | 2.4.2.1, 2.4.2.15 | g.3542.peg.3670 | -
Purine-Nucleoside Phosphorylase (Deoxyinosine) | Deoxyinosine + hydrogenphosphate <-> 2-Deoxy-D-ribose 1-phosphate + Hypoxanthine | cytosol | 2.4.2.1, 2.4.2.4 | g.3542.peg.3670 | -
Purine-Nucleoside Phosphorylase (Deoxyadenosine) | 2-deoxyadenosine + hydrogenphosphate <-> 2-Deoxy-D-ribose 1-phosphate + Adenine | cytosol | 2.4.2.1 | g.3542.peg.3670 | -
Purine-Nucleoside Phosphorylase (Deoxyguanosine) | Deoxyguanosine + hydrogenphosphate <-> 2-Deoxy-D-ribose 1-phosphate + Guanine | cytosol | 2.4.2.1, 2.4.2.4 | g.3542.peg.3670 | -
Guanine Deaminase | Guanine + Water + proton -> Ammonium + Xanthine | cytosol | 3.5.4.3 | g.3542.peg.1459 or g.3542.peg.2060 | -
Xanthine phosphoribosyltransferase, reversible | Diphosphate + Xanthosine 5-phosphate <-> 5-Phospho-alpha-D-ribose 1-diphosphate + Xanthine | cytosol | - | g.3542.peg.2980 or g.3542.peg.2582 | -
Purine-Nucleoside Phosphorylase (Guanosine) | Guanosine + hydrogenphosphate <-> Guanine + alpha-D-Ribose 1-phosphate | cytosol | 2.4.2.1, 2.4.2.15 | g.3542.peg.3670 | -
adenosine hydrolase | Adenosine + Water -> Adenine + D-ribose | cytosol | 3.2.2.1, 3.2.2.7, 3.2.2.8 | (g.3542.peg.315 or g.3542.peg.525) or g.3542.peg.1293 | -
5-Nucleotidase (IMP) | Water + IMP -> Inosine + hydrogenphosphate | cytosol | 3.1.3.5, 3.1.3.99 | g.3542.peg.606 or g.3542.peg.1445 | -
Ureidoglycine aminohydrolase | Water + Ureidoglycine <-> Ammonium + (-)-Ureidoglycolate | cytosol | - | g.3542.peg.3683 or g.3542.peg.3647 or g.3542.peg.3878 | -

Genes: g.3542.peg.764, g.3542.peg.750, g.3542.peg.1459, g.3542.peg.2060, g.3542.peg.315, g.3542.peg.525, g.3542.peg.1293, g.3542.peg.606, g.3542.peg.1445, g.3542.peg.3670, g.3542.peg.3683, g.3542.peg.3647, g.3542.peg.3878, g.3542.peg.2980, g.3542.peg.2582